AGORA2 Lactobacillus paracasei subsp paracasei Lpp49: Benzoate degradation
Organism: Lactobacillus paracasei subsp paracasei Lpp49
4 reactions and 7 genes.
Reactions are grouped by the subsystem they have in other AGORA2 strains.

1. 4-oxalocrotonate tautomerase, EC 5.3.2.6
   2-Hydroxymuconate ⇌ 4-Oxalocrotonate  (cytoplasm)
   Genes: LPP49_RS05255 or WP_016370422.1
   MetaNetX MNXR59574

2. 4-Oxalocrotonate decarboxylase
   H2O + H+ + 4-Oxalocrotonate ⇌ 4-Hydroxy-2-oxopentanoate + CO2  (cytoplasm)
   Genes: WP_016382615.1

3. 4-carboxymuconolactone decarboxylase, EC 4.1.1.44
   2-Carboxy-2,5-dihydro-5-oxofuran-2-acetate + H+ → 5-Oxo-4,5-dihydrofuran-2-acetate + CO2  (cytoplasm)
   Genes: WP_003565067.1 or LPP49_RS03945 or LPP49_RS03950 or WP_016382433.1
   MetaNetX MNXR228

4. 4-hydroxy-3-polyprenylbenzoate carboxy-lyase
   2-Polyprenylphenol + CO2 ⇌ 4-Hydroxy-3-polyprenylbenzoate + H+  (cytoplasm)
   Genes: WP_016382615.1